One subsystem of SRR9206405.asm1 (Gibbons-Lab/2021_microbiome_course_data), a genome-scale metabolic model of an organism or community that the file does not name: 3 reactions and 4 genes.
The model file names no subsystems; reactions are grouped by the subsystem or pathway that their identifiers have in BiGG, VMH, KEGG or MetaCyc, so a group may be only a fragment of its pathway.

1. Acid phosphatase (FMN), EC 3.1.3.102, 3.1.3.2
   FMN C17H19N4O9P + H2O → Phosphate + Riboflavin C17H20N4O6  (cytosol)
   Genes: k141_20_32 or k141_66_10

2. GTP cyclohydrolase II
   GTP + 3 H2O → 2 5 Diamino 6 hydroxy 4 5 phosphoribosylamino pyrimidine + Formate + 2 H+ + Diphosphate  (cytosol)
   Genes: k141_36_43

3. Diaminohydroxyphosphoribosylaminopyrimidine deaminase
   2 5 Diamino 6 hydroxy 4 5 phosphoribosylamino pyrimidine + H2O + H+ → 5-Amino-6-(5'-phosphoribosylamino)uracil + Ammonium  (cytosol)
   Genes: k141_71_96

Subsystem: Riboflavin metabolism